modelSCE_HSA (edkerk/pcSecYeastSpecies): Exchange and demand reactions (part 2 of 4)
Organism: Saccharomyces cerevisiae S288C
6716 reactions.

Boundary reactions, cytoplasm, leaves the system: r_1216_1_fwd_complex; r_1216_1_rvs_complex; r_1216_2_fwd_complex; r_1216_2_rvs_complex; r_1217_1_fwd_complex; r_1217_1_rvs_complex; r_1217_2_fwd_complex; r_1217_2_rvs_complex; r_1217_3_fwd_complex; r_1217_3_rvs_complex; r_1217_4_fwd_complex; r_1217_4_rvs_complex; r_1217_5_fwd_complex; r_1217_5_rvs_complex; r_1217_6_fwd_complex; r_1217_6_rvs_complex; r_1218_1_fwd_complex; r_1218_1_rvs_complex; r_1218_2_fwd_complex; r_1218_2_rvs_complex; r_1218_3_fwd_complex; r_1218_3_rvs_complex; r_1218_4_fwd_complex; r_1218_4_rvs_complex; r_1218_5_fwd_complex; r_1218_5_rvs_complex; r_1219_1_fwd_complex; r_1219_1_rvs_complex; r_1219_2_fwd_complex; r_1219_2_rvs_complex; r_1219_3_fwd_complex; r_1219_3_rvs_complex; r_1219_4_fwd_complex; r_1219_4_rvs_complex; r_1219_5_fwd_complex; r_1219_5_rvs_complex; r_1220_fwd_complex; r_1220_rvs_complex; r_1221_1_complex; r_1221_2_complex; r_1222_1_complex; r_1222_2_complex; r_1223_1_fwd_complex; r_1223_1_rvs_complex; r_1223_2_fwd_complex; r_1223_2_rvs_complex; r_1223_3_fwd_complex; r_1223_3_rvs_complex; r_1223_4_fwd_complex; r_1223_4_rvs_complex; r_1223_5_fwd_complex; r_1223_5_rvs_complex; r_1223_6_fwd_complex; r_1223_6_rvs_complex; r_1224_1_fwd_complex; r_1224_1_rvs_complex; r_1224_2_fwd_complex; r_1224_2_rvs_complex; r_1224_3_fwd_complex; r_1224_3_rvs_complex; r_1224_4_fwd_complex; r_1224_4_rvs_complex; r_1224_5_fwd_complex; r_1224_5_rvs_complex; r_1225_1_fwd_complex; r_1225_1_rvs_complex; r_1225_2_fwd_complex; r_1225_2_rvs_complex; r_1226_complex; r_1227_1_complex; r_1227_2_complex; r_1227_3_complex; r_1227_4_complex; r_1228_complex; r_1229_1_complex; r_1229_2_complex; r_1230_complex; r_1231_complex; r_1232_complex; r_1235_fwd_complex; r_1235_rvs_complex; r_1236_fwd_complex; r_1236_rvs_complex; r_1237_complex; r_1238_1_fwd_complex; r_1238_1_rvs_complex; r_1238_2_fwd_complex; r_1238_2_rvs_complex; r_1239_complex; r_1241_fwd_complex; r_1241_rvs_complex; r_1244_1_fwd_complex; r_1244_1_rvs_complex; r_1244_2_fwd_complex; r_1244_2_rvs_complex; r_1244_3_fwd_complex; r_1244_3_rvs_complex; r_1244_4_fwd_complex; r_1244_4_rvs_complex; r_1244_5_fwd_complex; r_1244_5_rvs_complex; r_1245_1_complex; r_1245_2_complex; r_1249_1_fwd_complex; r_1249_1_rvs_complex; r_1249_2_fwd_complex; r_1249_2_rvs_complex; r_1250_complex; r_1251_1_fwd_complex; r_1251_1_rvs_complex; r_1251_2_fwd_complex; r_1251_2_rvs_complex; r_1252_1_fwd_complex; r_1252_1_rvs_complex; r_1252_2_fwd_complex; r_1252_2_rvs_complex; r_1253_fwd_complex; r_1253_rvs_complex; r_1254_fwd_complex; r_1254_rvs_complex; r_1255_complex; r_1256_fwd_complex; r_1256_rvs_complex; r_1257_complex; r_1258_1_fwd_complex; r_1258_1_rvs_complex; r_1258_2_fwd_complex; r_1258_2_rvs_complex; r_1259_complex; r_1260_1_fwd_complex; r_1260_1_rvs_complex; r_1260_2_fwd_complex; r_1260_2_rvs_complex; r_1260_3_fwd_complex; r_1260_3_rvs_complex; r_1260_4_fwd_complex; r_1260_4_rvs_complex; r_1260_5_fwd_complex; r_1260_5_rvs_complex; r_1260_6_fwd_complex; r_1260_6_rvs_complex; r_1261_1_fwd_complex; r_1261_1_rvs_complex; r_1261_2_fwd_complex; r_1261_2_rvs_complex; r_1262_1_fwd_complex; r_1262_1_rvs_complex; r_1262_2_fwd_complex; r_1262_2_rvs_complex; r_1262_3_fwd_complex.
Boundary reactions, cytoplasm, leaves the system: r_1262_3_rvs_complex; r_1262_4_fwd_complex; r_1262_4_rvs_complex; r_1263_1_fwd_complex; r_1263_1_rvs_complex; r_1263_2_fwd_complex; r_1263_2_rvs_complex; r_1263_3_fwd_complex; r_1263_3_rvs_complex; r_1263_4_fwd_complex; r_1263_4_rvs_complex; r_1264_complex; r_1265_complex; r_1266_1_complex; r_1266_2_complex; r_1267_complex; r_1269_complex; r_1270_1_complex; r_1270_2_complex; r_1270_3_complex; r_1271_complex; r_1272_complex; r_1273_fwd_complex; r_1273_rvs_complex; r_1274_complex; r_1275_complex; r_1276_complex; r_1277_1_fwd_complex; r_1277_1_rvs_complex; r_1277_2_fwd_complex; r_1277_2_rvs_complex; r_1278_1_fwd_complex; r_1278_1_rvs_complex; r_1278_2_fwd_complex; r_1278_2_rvs_complex; r_1574_fwd_complex; r_1574_rvs_complex; r_1603_complex; r_1619_complex; r_1623_complex; r_1624_complex; r_1642_fwd_complex; r_1642_rvs_complex; r_1657_complex; r_1658_complex; r_1667_fwd_complex; r_1667_rvs_complex; r_1684_1_fwd_complex; r_1684_1_rvs_complex; r_1684_2_fwd_complex; r_1684_2_rvs_complex; r_1707_1_fwd_complex; r_1707_1_rvs_complex; r_1707_2_fwd_complex; r_1707_2_rvs_complex; r_1717_1_fwd_complex; r_1717_1_rvs_complex; r_1717_2_fwd_complex; r_1717_2_rvs_complex; r_1717_3_fwd_complex; r_1717_3_rvs_complex; r_1717_4_fwd_complex; r_1717_4_rvs_complex; r_1719_fwd_complex; r_1719_rvs_complex; r_1729_fwd_complex; r_1729_rvs_complex; r_1735_complex; r_1739_complex; r_1760_1_fwd_complex; r_1760_1_rvs_complex; r_1760_2_fwd_complex; r_1760_2_rvs_complex; r_1771_fwd_complex; r_1771_rvs_complex; r_1772_fwd_complex; r_1772_rvs_complex; r_1774_fwd_complex; r_1774_rvs_complex; r_1790_complex; r_1795_fwd_complex; r_1795_rvs_complex; r_1803_fwd_complex; r_1803_rvs_complex; r_1805_1_fwd_complex; r_1805_1_rvs_complex; r_1805_2_fwd_complex; r_1805_2_rvs_complex; r_1811_fwd_complex; r_1811_rvs_complex; r_1816_fwd_complex; r_1816_rvs_complex; r_1837_complex; r_1838_1_complex; r_1838_2_complex; r_1877_1_fwd_complex; r_1877_1_rvs_complex; r_1877_2_fwd_complex; r_1877_2_rvs_complex; r_1882_complex; r_1907_fwd_complex; r_1907_rvs_complex; r_1908_1_fwd_complex; r_1908_1_rvs_complex; r_1908_2_fwd_complex; r_1908_2_rvs_complex; r_1908_3_fwd_complex; r_1908_3_rvs_complex; r_1908_4_fwd_complex; r_1908_4_rvs_complex; r_1910_10_fwd_complex; r_1910_10_rvs_complex; r_1910_11_fwd_complex; r_1910_11_rvs_complex; r_1910_12_fwd_complex; r_1910_12_rvs_complex; r_1910_13_fwd_complex; r_1910_13_rvs_complex; r_1910_14_fwd_complex; r_1910_14_rvs_complex; r_1910_15_fwd_complex; r_1910_15_rvs_complex; r_1910_1_fwd_complex; r_1910_1_rvs_complex; r_1910_2_fwd_complex; r_1910_2_rvs_complex; r_1910_3_fwd_complex; r_1910_3_rvs_complex; r_1910_4_fwd_complex; r_1910_4_rvs_complex; r_1910_5_fwd_complex; r_1910_5_rvs_complex; r_1910_6_fwd_complex; r_1910_6_rvs_complex; r_1910_7_fwd_complex; r_1910_7_rvs_complex; r_1910_8_fwd_complex; r_1910_8_rvs_complex; r_1910_9_fwd_complex; r_1910_9_rvs_complex; r_1919_complex; r_1935_complex; r_1976_complex; r_1990_complex; r_2008_fwd_complex; r_2008_rvs_complex; r_2025_complex; r_2029_complex; r_2034_1_complex; r_2034_2_complex.
Boundary reactions, cytoplasm, leaves the system: r_2040_complex; r_2041_1_complex; r_2041_2_complex; r_2045_fwd_complex; r_2045_rvs_complex; r_2064_complex; r_2072_complex; r_2079_fwd_complex; r_2079_rvs_complex; r_2094_1_fwd_complex; r_2094_1_rvs_complex; r_2094_2_fwd_complex; r_2094_2_rvs_complex; r_2105_1_fwd_complex; r_2105_1_rvs_complex; r_2105_2_fwd_complex; r_2105_2_rvs_complex; r_2107_1_fwd_complex; r_2107_1_rvs_complex; r_2107_2_fwd_complex; r_2107_2_rvs_complex; r_2112_fwd_complex; r_2112_rvs_complex; r_2115_1_complex; r_2115_2_complex; r_2116_1_complex; r_2116_2_complex; r_2116_3_complex; r_2116_4_complex; r_2117_fwd_complex; r_2117_rvs_complex; r_2118_complex; r_2119_fwd_complex; r_2119_rvs_complex; r_2126_complex; r_2131_complex; r_2132_1_complex; r_2132_2_complex; r_2140_complex; r_2141_complex; r_2142_complex; r_2143_complex; r_2144_complex; r_2145_complex; r_2146_complex; r_2147_complex; r_2148_fwd_complex; r_2148_rvs_complex; r_2149_fwd_complex; r_2149_rvs_complex; r_2150_fwd_complex; r_2150_rvs_complex; r_2151_complex; r_2152_complex; r_2153_complex; r_2154_complex; r_2155_complex; r_2156_complex; r_2157_1_complex; r_2157_2_complex; r_2158_1_complex; r_2158_2_complex; r_2159_1_complex; r_2159_2_complex; r_2160_complex; r_2161_complex; r_2162_complex; r_2163_complex; r_2164_complex; r_2165_complex; r_2166_complex; r_2167_complex; r_2168_fwd_complex; r_2168_rvs_complex; r_2169_fwd_complex; r_2169_rvs_complex; r_2170_fwd_complex; r_2170_rvs_complex; r_2171_fwd_complex; r_2171_rvs_complex; r_2172_fwd_complex; r_2172_rvs_complex; r_2173_fwd_complex; r_2173_rvs_complex; r_2174_fwd_complex; r_2174_rvs_complex; r_2175_complex; r_2176_complex; r_2177_complex; r_2178_complex; r_2179_complex; r_2180_complex; r_2181_complex; r_2182_complex; r_2183_complex; r_2190_fwd_complex; r_2190_rvs_complex; r_2191_fwd_complex; r_2191_rvs_complex; r_2194_fwd_complex; r_2194_rvs_complex; r_2195_1_fwd_complex; r_2195_1_rvs_complex; r_2195_2_fwd_complex; r_2195_2_rvs_complex; r_2196_1_fwd_complex; r_2196_1_rvs_complex; r_2196_2_fwd_complex; r_2196_2_rvs_complex; r_2197_1_fwd_complex; r_2197_1_rvs_complex; r_2197_2_fwd_complex; r_2197_2_rvs_complex; r_2198_1_fwd_complex; r_2198_1_rvs_complex; r_2198_2_fwd_complex; r_2198_2_rvs_complex; r_2199_1_fwd_complex; r_2199_1_rvs_complex; r_2199_2_fwd_complex; r_2199_2_rvs_complex; r_2200_fwd_complex; r_2200_rvs_complex; r_2201_1_fwd_complex; r_2201_1_rvs_complex; r_2201_2_fwd_complex; r_2201_2_rvs_complex; r_2202_1_fwd_complex; r_2202_1_rvs_complex; r_2202_2_fwd_complex; r_2202_2_rvs_complex; r_2203_1_fwd_complex; r_2203_1_rvs_complex; r_2203_2_fwd_complex; r_2203_2_rvs_complex; r_2204_1_fwd_complex; r_2204_1_rvs_complex; r_2204_2_fwd_complex; r_2204_2_rvs_complex; r_2205_1_fwd_complex; r_2205_1_rvs_complex; r_2205_2_fwd_complex; r_2205_2_rvs_complex; r_2206_fwd_complex; r_2206_rvs_complex; r_2207_fwd_complex; r_2207_rvs_complex; r_2208_fwd_complex; r_2208_rvs_complex; r_2209_fwd_complex.
Boundary reactions, cytoplasm, leaves the system: r_2209_rvs_complex; r_2210_fwd_complex; r_2210_rvs_complex; r_2211_fwd_complex; r_2211_rvs_complex; r_2212_fwd_complex; r_2212_rvs_complex; r_2213_fwd_complex; r_2213_rvs_complex; r_2214_fwd_complex; r_2214_rvs_complex; r_2215_fwd_complex; r_2215_rvs_complex; r_2216_fwd_complex; r_2216_rvs_complex; r_2217_fwd_complex; r_2217_rvs_complex; r_2218_fwd_complex; r_2218_rvs_complex; r_2219_complex; r_2220_complex; r_2221_complex; r_2222_complex; r_2223_complex; r_2224_complex; r_2225_complex; r_2226_complex; r_2227_complex; r_2228_complex; r_2231_fwd_complex; r_2231_rvs_complex; r_2232_complex; r_2233_complex; r_2234_complex; r_2235_complex; r_2236_complex; r_2237_complex; r_2238_complex; r_2239_complex; r_2240_complex; r_2241_complex; r_2242_complex; r_2243_complex; r_2244_complex; r_2245_complex; r_2246_complex; r_2247_complex; r_2248_complex; r_2249_complex; r_2250_complex; r_2251_complex; r_2252_complex; r_2253_complex; r_2254_complex; r_2255_complex; r_2256_complex; r_2257_complex; r_2258_complex; r_2259_complex; r_2260_complex; r_2261_complex; r_2262_complex; r_2263_complex; r_2264_complex; r_2265_complex; r_2266_complex; r_2267_complex; r_2268_complex; r_2269_complex; r_2270_complex; r_2271_complex; r_2272_complex; r_2273_complex; r_2274_complex; r_2275_complex; r_2276_complex; r_2277_complex; r_2278_complex; r_2279_complex; r_2280_complex; r_2281_complex; r_2282_complex; r_2283_complex; r_2284_complex; r_2285_complex; r_2286_complex; r_2287_complex; r_2288_complex; r_2289_complex; r_2290_complex; r_2291_complex; r_2292_complex; r_2293_complex; r_2294_complex; r_2295_complex; r_2296_complex; r_2297_complex; r_2298_complex; r_2299_complex; r_2300_complex; r_2301_complex; r_2302_complex; r_2303_complex; r_2304_complex; r_2305_fwd_complex; r_2305_rvs_complex; r_2308_1_complex; r_2308_2_complex; r_2309_1_complex; r_2309_2_complex; r_2310_complex; r_2311_complex; r_2312_1_complex; r_2312_2_complex; r_2313_1_complex; r_2313_2_complex; r_2314_complex; r_2315_complex; r_2316_complex; r_2317_complex; r_2318_complex; r_2319_complex; r_2320_complex; r_2321_complex; r_2322_complex; r_2323_complex; r_2324_complex; r_2325_complex; r_2326_complex; r_2327_complex; r_2328_complex; r_2329_complex; r_2330_complex; r_2331_complex; r_2332_complex; r_2333_1_complex; r_2333_2_complex; r_2334_complex; r_2335_1_complex; r_2335_2_complex; r_2336_complex; r_2337_1_complex; r_2337_2_complex; r_2338_complex; r_2339_1_complex; r_2339_2_complex; r_2340_1_complex; r_2340_2_complex; r_2340_3_complex; r_2341_1_complex.
Boundary reactions, cytoplasm, leaves the system: r_2341_2_complex; r_2341_3_complex; r_2342_1_complex; r_2342_2_complex; r_2342_3_complex; r_2343_1_complex; r_2343_2_complex; r_2343_3_complex; r_2344_complex; r_2345_complex; r_2346_complex; r_2347_complex; r_2348_complex; r_2349_complex; r_2350_complex; r_2351_complex; r_2352_complex; r_2353_complex; r_2354_complex; r_2355_complex; r_2356_complex; r_2357_complex; r_2358_complex; r_2359_complex; r_2360_complex; r_2361_complex; r_2362_complex; r_2363_complex; r_2364_complex; r_2365_complex; r_2366_complex; r_2367_complex; r_2368_1_complex; r_2368_2_complex; r_2368_3_complex; r_2369_1_complex; r_2369_2_complex; r_2369_3_complex; r_2370_1_complex; r_2370_2_complex; r_2370_3_complex; r_2371_1_complex; r_2371_2_complex; r_2371_3_complex; r_2372_1_complex; r_2372_2_complex; r_2372_3_complex; r_2373_1_complex; r_2373_2_complex; r_2373_3_complex; r_2374_1_complex; r_2374_2_complex; r_2374_3_complex; r_2375_1_complex; r_2375_2_complex; r_2375_3_complex; r_2376_1_complex; r_2376_2_complex; r_2376_3_complex; r_2377_1_complex; r_2377_2_complex; r_2377_3_complex; r_2378_1_complex; r_2378_2_complex; r_2378_3_complex; r_2379_1_complex; r_2379_2_complex; r_2379_3_complex; r_2380_1_complex; r_2380_2_complex; r_2380_3_complex; r_2381_1_complex; r_2381_2_complex; r_2381_3_complex; r_2382_1_complex; r_2382_2_complex; r_2382_3_complex; r_2383_1_complex; r_2383_2_complex; r_2383_3_complex; r_2384_1_complex; r_2384_2_complex; r_2384_3_complex; r_2385_1_complex; r_2385_2_complex; r_2385_3_complex; r_2386_1_complex; r_2386_2_complex; r_2386_3_complex; r_2387_1_complex; r_2387_2_complex; r_2387_3_complex; r_2388_1_complex; r_2388_2_complex; r_2388_3_complex; r_2389_1_complex; r_2389_2_complex; r_2389_3_complex; r_2390_1_complex; r_2390_2_complex; r_2390_3_complex; r_2391_1_complex; r_2391_2_complex; r_2391_3_complex; r_2392_1_complex; r_2392_2_complex; r_2392_3_complex; r_2393_1_complex; r_2393_2_complex; r_2393_3_complex; r_2394_1_complex; r_2394_2_complex; r_2394_3_complex; r_2395_1_complex; r_2395_2_complex; r_2395_3_complex; r_2396_1_complex; r_2396_2_complex; r_2396_3_complex; r_2397_1_complex; r_2397_2_complex; r_2397_3_complex; r_2398_1_complex; r_2398_2_complex; r_2398_3_complex; r_2399_1_complex; r_2399_2_complex; r_2399_3_complex; r_2400_complex; r_2401_complex; r_2402_complex; r_2403_complex; r_2404_complex; r_2405_complex; r_2406_complex; r_2407_complex; r_2408_complex; r_2409_complex; r_2410_complex; r_2411_complex; r_2412_complex; r_2413_complex; r_2414_complex; r_2415_complex; r_2416_complex; r_2417_complex; r_2418_complex; r_2419_complex; r_2420_complex; r_2421_complex.
Boundary reactions, cytoplasm, leaves the system: r_2422_complex; r_2423_complex; r_2424_complex; r_2425_complex; r_2426_complex; r_2427_complex; r_2428_complex; r_2429_complex; r_2430_complex; r_2431_complex; r_2432_fwd_complex; r_2432_rvs_complex; r_2433_fwd_complex; r_2433_rvs_complex; r_2434_fwd_complex; r_2434_rvs_complex; r_2435_fwd_complex; r_2435_rvs_complex; r_2436_fwd_complex; r_2436_rvs_complex; r_2437_fwd_complex; r_2437_rvs_complex; r_2438_fwd_complex; r_2438_rvs_complex; r_2439_fwd_complex; r_2439_rvs_complex; r_2440_fwd_complex; r_2440_rvs_complex; r_2441_fwd_complex; r_2441_rvs_complex; r_2442_fwd_complex; r_2442_rvs_complex; r_2443_fwd_complex; r_2443_rvs_complex; r_2444_fwd_complex; r_2444_rvs_complex; r_2445_fwd_complex; r_2445_rvs_complex; r_2446_complex; r_2447_complex; r_2448_complex; r_2449_complex; r_2450_complex; r_2451_complex; r_2452_complex; r_2453_complex; r_2454_complex; r_2455_complex; r_2456_complex; r_2457_complex; r_2458_complex; r_2459_complex; r_2460_complex; r_2461_complex; r_2462_fwd_complex; r_2462_rvs_complex; r_2463_fwd_complex; r_2463_rvs_complex; r_2464_complex; r_2465_complex; r_2466_complex; r_2467_complex; r_2468_complex; r_2469_complex; r_2470_complex; r_2471_complex; r_2472_complex; r_2473_complex; r_2474_complex; r_2475_complex; r_2476_complex; r_2477_complex; r_2478_complex; r_2479_complex; r_2480_complex; r_2481_complex; r_2482_complex; r_2483_complex; r_2484_complex; r_2485_complex; r_2486_complex; r_2487_complex; r_2488_1_complex; r_2488_2_complex; r_2489_1_complex; r_2489_2_complex; r_2490_1_complex; r_2490_2_complex; r_2491_1_complex; r_2491_2_complex; r_2492_1_complex; r_2492_2_complex; r_2493_1_complex; r_2493_2_complex; r_2494_1_complex; r_2494_2_complex; r_2495_1_complex; r_2495_2_complex; r_2496_complex; r_2497_complex; r_2498_complex; r_2499_complex; r_2500_complex; r_2501_complex; r_2502_complex; r_2503_complex; r_2504_complex; r_2505_complex; r_2506_complex; r_2507_complex; r_2508_complex; r_2509_complex; r_2510_complex; r_2511_complex; r_2512_complex; r_2513_complex; r_2514_complex; r_2515_complex; r_2516_complex; r_2517_complex; r_2518_complex; r_2519_complex; r_2520_complex; r_2521_complex; r_2522_complex; r_2523_complex; r_2524_complex; r_2525_complex; r_2526_complex; r_2527_complex; r_2528_1_complex; r_2528_2_complex; r_2529_1_complex; r_2529_2_complex; r_2530_1_complex; r_2530_2_complex; r_2531_1_complex; r_2531_2_complex; r_2532_1_complex; r_2532_2_complex; r_2533_1_complex; r_2533_2_complex; r_2534_1_complex; r_2534_2_complex; r_2535_1_complex; r_2535_2_complex; r_2536_complex; r_2537_complex; r_2538_complex; r_2539_complex.
Boundary reactions, cytoplasm, leaves the system: r_2540_complex; r_2541_complex; r_2542_complex; r_2543_complex; r_2544_complex; r_2545_complex; r_2546_complex; r_2547_complex; r_2548_complex; r_2549_complex; r_2550_complex; r_2551_complex; r_2552_complex; r_2553_complex; r_2554_complex; r_2555_complex; r_2556_complex; r_2557_complex; r_2558_complex; r_2559_complex; r_2560_complex; r_2561_complex; r_2562_complex; r_2563_complex; r_2564_complex; r_2565_complex; r_2566_complex; r_2567_complex; r_2568_complex; r_2569_complex; r_2570_complex; r_2571_complex; r_2572_complex; r_2573_complex; r_2574_complex; r_2575_complex; r_2576_complex; r_2577_complex; r_2578_complex; r_2579_complex; r_2580_complex; r_2581_complex; r_2582_complex; r_2583_complex; r_2584_complex; r_2585_complex; r_2586_complex; r_2587_complex; r_2588_complex; r_2589_complex; r_2590_complex; r_2591_complex; r_2592_complex; r_2593_complex; r_2594_complex; r_2595_complex; r_2596_complex; r_2597_complex; r_2598_complex; r_2599_complex; r_2600_complex; r_2601_complex; r_2602_complex; r_2603_complex; r_2604_complex; r_2605_complex; r_2606_complex; r_2607_complex; r_2608_complex; r_2609_complex; r_2610_complex; r_2611_complex; r_2612_complex; r_2613_complex; r_2614_complex; r_2615_complex; r_2616_complex; r_2617_complex; r_2618_complex; r_2619_complex; r_2620_fwd_complex; r_2620_rvs_complex; r_2621_fwd_complex; r_2621_rvs_complex; r_2622_fwd_complex; r_2622_rvs_complex; r_2623_fwd_complex; r_2623_rvs_complex; r_2624_fwd_complex; r_2624_rvs_complex; r_2625_fwd_complex; r_2625_rvs_complex; r_2626_fwd_complex; r_2626_rvs_complex; r_2627_fwd_complex; r_2627_rvs_complex; r_2628_fwd_complex; r_2628_rvs_complex; r_2629_fwd_complex; r_2629_rvs_complex; r_2630_fwd_complex; r_2630_rvs_complex; r_2631_fwd_complex; r_2631_rvs_complex; r_2632_fwd_complex; r_2632_rvs_complex; r_2633_fwd_complex; r_2633_rvs_complex; r_2634_fwd_complex; r_2634_rvs_complex; r_2635_fwd_complex; r_2635_rvs_complex; r_2636_fwd_complex; r_2636_rvs_complex; r_2637_fwd_complex; r_2637_rvs_complex; r_2638_fwd_complex; r_2638_rvs_complex; r_2639_fwd_complex; r_2639_rvs_complex; r_2640_fwd_complex; r_2640_rvs_complex; r_2641_fwd_complex; r_2641_rvs_complex; r_2642_fwd_complex; r_2642_rvs_complex; r_2643_fwd_complex; r_2643_rvs_complex; r_2644_fwd_complex; r_2644_rvs_complex; r_2645_fwd_complex; r_2645_rvs_complex; r_2646_fwd_complex; r_2646_rvs_complex; r_2647_fwd_complex; r_2647_rvs_complex; r_2648_fwd_complex; r_2648_rvs_complex; r_2649_fwd_complex; r_2649_rvs_complex; r_2650_fwd_complex; r_2650_rvs_complex; r_2651_fwd_complex; r_2651_rvs_complex; r_2652_fwd_complex; r_2652_rvs_complex; r_2653_fwd_complex; r_2653_rvs_complex; r_2654_fwd_complex; r_2654_rvs_complex.
Boundary reactions, cytoplasm, leaves the system: r_2655_fwd_complex; r_2655_rvs_complex; r_2656_fwd_complex; r_2656_rvs_complex; r_2657_fwd_complex; r_2657_rvs_complex; r_2658_fwd_complex; r_2658_rvs_complex; r_2659_fwd_complex; r_2659_rvs_complex; r_2660_fwd_complex; r_2660_rvs_complex; r_2661_fwd_complex; r_2661_rvs_complex; r_2662_fwd_complex; r_2662_rvs_complex; r_2663_fwd_complex; r_2663_rvs_complex; r_2664_fwd_complex; r_2664_rvs_complex; r_2665_fwd_complex; r_2665_rvs_complex; r_2666_fwd_complex; r_2666_rvs_complex; r_2667_fwd_complex; r_2667_rvs_complex; r_2668_fwd_complex; r_2668_rvs_complex; r_2669_fwd_complex; r_2669_rvs_complex; r_2670_fwd_complex; r_2670_rvs_complex; r_2671_fwd_complex; r_2671_rvs_complex; r_2672_fwd_complex; r_2672_rvs_complex; r_2673_fwd_complex; r_2673_rvs_complex; r_2674_fwd_complex; r_2674_rvs_complex; r_2675_fwd_complex; r_2675_rvs_complex; r_2676_fwd_complex; r_2676_rvs_complex; r_2677_fwd_complex; r_2677_rvs_complex; r_2678_fwd_complex; r_2678_rvs_complex; r_2679_fwd_complex; r_2679_rvs_complex; r_2680_fwd_complex; r_2680_rvs_complex; r_2681_fwd_complex; r_2681_rvs_complex; r_2682_fwd_complex; r_2682_rvs_complex; r_2683_fwd_complex; r_2683_rvs_complex; r_2684_fwd_complex; r_2684_rvs_complex; r_2685_fwd_complex; r_2685_rvs_complex; r_2686_fwd_complex; r_2686_rvs_complex; r_2687_fwd_complex; r_2687_rvs_complex; r_2688_fwd_complex; r_2688_rvs_complex; r_2689_fwd_complex; r_2689_rvs_complex; r_2690_fwd_complex; r_2690_rvs_complex; r_2691_fwd_complex; r_2691_rvs_complex; r_2692_fwd_complex; r_2692_rvs_complex; r_2693_fwd_complex; r_2693_rvs_complex; r_2694_fwd_complex; r_2694_rvs_complex; r_2695_fwd_complex; r_2695_rvs_complex; r_2696_fwd_complex; r_2696_rvs_complex; r_2697_fwd_complex; r_2697_rvs_complex; r_2698_fwd_complex; r_2698_rvs_complex; r_2699_fwd_complex; r_2699_rvs_complex; r_2700_fwd_complex; r_2700_rvs_complex; r_2701_fwd_complex; r_2701_rvs_complex; r_2702_fwd_complex; r_2702_rvs_complex; r_2703_fwd_complex; r_2703_rvs_complex; r_2704_fwd_complex; r_2704_rvs_complex; r_2705_fwd_complex; r_2705_rvs_complex; r_2706_fwd_complex; r_2706_rvs_complex; r_2707_fwd_complex; r_2707_rvs_complex; r_2708_fwd_complex; r_2708_rvs_complex; r_2709_fwd_complex; r_2709_rvs_complex; r_2710_fwd_complex; r_2710_rvs_complex; r_2711_fwd_complex; r_2711_rvs_complex; r_2712_fwd_complex; r_2712_rvs_complex; r_2713_fwd_complex; r_2713_rvs_complex; r_2714_fwd_complex; r_2714_rvs_complex; r_2715_fwd_complex; r_2715_rvs_complex; r_2716_fwd_complex; r_2716_rvs_complex; r_2717_fwd_complex; r_2717_rvs_complex; r_2718_fwd_complex; r_2718_rvs_complex; r_2719_fwd_complex; r_2719_rvs_complex; r_2720_fwd_complex; r_2720_rvs_complex; r_2721_fwd_complex; r_2721_rvs_complex; r_2722_fwd_complex; r_2722_rvs_complex; r_2723_fwd_complex; r_2723_rvs_complex; r_2724_fwd_complex; r_2724_rvs_complex; r_2725_fwd_complex; r_2725_rvs_complex; r_2726_fwd_complex; r_2726_rvs_complex; r_2727_fwd_complex; r_2727_rvs_complex; r_2728_fwd_complex; r_2728_rvs_complex; r_2729_fwd_complex; r_2729_rvs_complex.
Boundary reactions, cytoplasm, leaves the system: r_2730_fwd_complex; r_2730_rvs_complex; r_2731_fwd_complex; r_2731_rvs_complex; r_2732_fwd_complex; r_2732_rvs_complex; r_2733_fwd_complex; r_2733_rvs_complex; r_2734_fwd_complex; r_2734_rvs_complex; r_2735_fwd_complex; r_2735_rvs_complex; r_2736_fwd_complex; r_2736_rvs_complex; r_2737_fwd_complex; r_2737_rvs_complex; r_2738_fwd_complex; r_2738_rvs_complex; r_2739_fwd_complex; r_2739_rvs_complex; r_2740_fwd_complex; r_2740_rvs_complex; r_2741_fwd_complex; r_2741_rvs_complex; r_2742_fwd_complex; r_2742_rvs_complex; r_2743_fwd_complex; r_2743_rvs_complex; r_2744_fwd_complex; r_2744_rvs_complex; r_2745_fwd_complex; r_2745_rvs_complex; r_2746_fwd_complex; r_2746_rvs_complex; r_2747_fwd_complex; r_2747_rvs_complex; r_2748_fwd_complex; r_2748_rvs_complex; r_2749_fwd_complex; r_2749_rvs_complex; r_2750_fwd_complex; r_2750_rvs_complex; r_2751_fwd_complex; r_2751_rvs_complex; r_2752_fwd_complex; r_2752_rvs_complex; r_2753_fwd_complex; r_2753_rvs_complex; r_2754_fwd_complex; r_2754_rvs_complex; r_2755_fwd_complex; r_2755_rvs_complex; r_2756_fwd_complex; r_2756_rvs_complex; r_2757_fwd_complex; r_2757_rvs_complex; r_2758_fwd_complex; r_2758_rvs_complex; r_2759_fwd_complex; r_2759_rvs_complex; r_2760_fwd_complex; r_2760_rvs_complex; r_2761_fwd_complex; r_2761_rvs_complex; r_2762_fwd_complex; r_2762_rvs_complex; r_2763_fwd_complex; r_2763_rvs_complex; r_2764_fwd_complex; r_2764_rvs_complex; r_2765_fwd_complex; r_2765_rvs_complex; r_2766_fwd_complex; r_2766_rvs_complex; r_2767_fwd_complex; r_2767_rvs_complex; r_2768_fwd_complex; r_2768_rvs_complex; r_2769_fwd_complex; r_2769_rvs_complex; r_2770_fwd_complex; r_2770_rvs_complex; r_2771_fwd_complex; r_2771_rvs_complex; r_2772_fwd_complex; r_2772_rvs_complex; r_2773_fwd_complex; r_2773_rvs_complex; r_2774_fwd_complex; r_2774_rvs_complex; r_2775_fwd_complex; r_2775_rvs_complex; r_2776_fwd_complex; r_2776_rvs_complex; r_2777_fwd_complex; r_2777_rvs_complex; r_2778_fwd_complex; r_2778_rvs_complex; r_2779_fwd_complex; r_2779_rvs_complex; r_2780_fwd_complex; r_2780_rvs_complex; r_2781_fwd_complex; r_2781_rvs_complex; r_2782_fwd_complex; r_2782_rvs_complex; r_2783_fwd_complex; r_2783_rvs_complex; r_2784_fwd_complex; r_2784_rvs_complex; r_2785_fwd_complex; r_2785_rvs_complex; r_2786_fwd_complex; r_2786_rvs_complex; r_2787_fwd_complex; r_2787_rvs_complex; r_2788_fwd_complex; r_2788_rvs_complex; r_2789_fwd_complex; r_2789_rvs_complex; r_2790_fwd_complex; r_2790_rvs_complex; r_2791_fwd_complex; r_2791_rvs_complex; r_2792_fwd_complex; r_2792_rvs_complex; r_2793_fwd_complex; r_2793_rvs_complex; r_2794_fwd_complex; r_2794_rvs_complex; r_2795_fwd_complex; r_2795_rvs_complex; r_2796_fwd_complex; r_2796_rvs_complex; r_2797_fwd_complex; r_2797_rvs_complex; r_2798_fwd_complex; r_2798_rvs_complex; r_2799_fwd_complex; r_2799_rvs_complex; r_2800_fwd_complex; r_2800_rvs_complex; r_2801_fwd_complex; r_2801_rvs_complex; r_2802_fwd_complex; r_2802_rvs_complex; r_2803_fwd_complex; r_2803_rvs_complex; r_2804_fwd_complex; r_2804_rvs_complex.
Boundary reactions, cytoplasm, leaves the system: r_2805_fwd_complex; r_2805_rvs_complex; r_2806_fwd_complex; r_2806_rvs_complex; r_2807_fwd_complex; r_2807_rvs_complex; r_2808_fwd_complex; r_2808_rvs_complex; r_2809_fwd_complex; r_2809_rvs_complex; r_2810_fwd_complex; r_2810_rvs_complex; r_2811_fwd_complex; r_2811_rvs_complex; r_2820_1_complex; r_2820_2_complex; r_2821_1_complex; r_2821_2_complex; r_2822_1_complex; r_2822_2_complex; r_2823_1_complex; r_2823_2_complex; r_2824_1_complex; r_2824_2_complex; r_2825_1_complex; r_2825_2_complex; r_2826_1_complex; r_2826_2_complex; r_2827_1_complex; r_2827_2_complex; r_2828_complex; r_2829_complex; r_2830_complex; r_2831_complex; r_2832_complex; r_2833_complex; r_2834_complex; r_2835_complex; r_2836_complex; r_2837_complex; r_2838_complex; r_2839_complex; r_2840_complex; r_2841_complex; r_2842_complex; r_2843_complex; r_2844_complex; r_2845_complex; r_2846_complex; r_2847_complex; r_2848_complex; r_2849_complex; r_2850_complex; r_2851_complex; r_2852_complex; r_2853_complex; r_2854_complex; r_2855_complex; r_2856_complex; r_2857_complex; r_2858_complex; r_2859_complex; r_2860_complex; r_2861_complex; r_2862_complex; r_2863_complex; r_2864_complex; r_2865_complex; r_2866_complex; r_2867_complex; r_2868_complex; r_2869_complex; r_2870_complex; r_2871_complex; r_2872_complex; r_2873_complex; r_2874_complex; r_2875_complex; r_2876_complex; r_2877_complex; r_2878_complex; r_2879_complex; r_2880_complex; r_2881_complex; r_2882_complex; r_2883_complex; r_2884_fwd_complex; r_2884_rvs_complex; r_2885_fwd_complex; r_2885_rvs_complex; r_2886_fwd_complex; r_2886_rvs_complex; r_2887_fwd_complex; r_2887_rvs_complex; r_2888_fwd_complex; r_2888_rvs_complex; r_2889_fwd_complex; r_2889_rvs_complex; r_2890_fwd_complex; r_2890_rvs_complex; r_2891_fwd_complex; r_2891_rvs_complex; r_2892_fwd_complex; r_2892_rvs_complex; r_2893_fwd_complex; r_2893_rvs_complex; r_2894_fwd_complex; r_2894_rvs_complex; r_2895_fwd_complex; r_2895_rvs_complex; r_2896_fwd_complex; r_2896_rvs_complex; r_2897_fwd_complex; r_2897_rvs_complex; r_2898_fwd_complex; r_2898_rvs_complex; r_2899_fwd_complex; r_2899_rvs_complex; r_2900_fwd_complex; r_2900_rvs_complex; r_2901_fwd_complex; r_2901_rvs_complex; r_2902_fwd_complex; r_2902_rvs_complex; r_2903_fwd_complex; r_2903_rvs_complex; r_2904_fwd_complex; r_2904_rvs_complex; r_2905_fwd_complex; r_2905_rvs_complex; r_2906_fwd_complex; r_2906_rvs_complex; r_2907_fwd_complex; r_2907_rvs_complex; r_2908_fwd_complex; r_2908_rvs_complex; r_2909_fwd_complex; r_2909_rvs_complex; r_2910_fwd_complex; r_2910_rvs_complex; r_2911_fwd_complex; r_2911_rvs_complex; r_2912_fwd_complex; r_2912_rvs_complex; r_2913_fwd_complex; r_2913_rvs_complex; r_2914_fwd_complex; r_2914_rvs_complex; r_2915_fwd_complex; r_2915_rvs_complex.
Boundary reactions, cytoplasm, leaves the system: r_2916_fwd_complex; r_2916_rvs_complex; r_2917_fwd_complex; r_2917_rvs_complex; r_2918_fwd_complex; r_2918_rvs_complex; r_2919_fwd_complex; r_2919_rvs_complex; r_2920_fwd_complex; r_2920_rvs_complex; r_2921_fwd_complex; r_2921_rvs_complex; r_2922_fwd_complex; r_2922_rvs_complex; r_2923_fwd_complex; r_2923_rvs_complex; r_2924_fwd_complex; r_2924_rvs_complex; r_2925_fwd_complex; r_2925_rvs_complex; r_2926_fwd_complex; r_2926_rvs_complex; r_2927_fwd_complex; r_2927_rvs_complex; r_2928_fwd_complex; r_2928_rvs_complex; r_2929_fwd_complex; r_2929_rvs_complex; r_2930_fwd_complex; r_2930_rvs_complex; r_2931_fwd_complex; r_2931_rvs_complex; r_2932_fwd_complex; r_2932_rvs_complex; r_2933_fwd_complex; r_2933_rvs_complex; r_2934_fwd_complex; r_2934_rvs_complex; r_2935_fwd_complex; r_2935_rvs_complex; r_2936_fwd_complex; r_2936_rvs_complex; r_2937_fwd_complex; r_2937_rvs_complex; r_2938_fwd_complex; r_2938_rvs_complex; r_2939_fwd_complex; r_2939_rvs_complex; r_2940_fwd_complex; r_2940_rvs_complex; r_2941_fwd_complex; r_2941_rvs_complex; r_2942_fwd_complex; r_2942_rvs_complex; r_2943_fwd_complex; r_2943_rvs_complex; r_2944_fwd_complex; r_2944_rvs_complex; r_2945_fwd_complex; r_2945_rvs_complex; r_2946_fwd_complex; r_2946_rvs_complex; r_2947_fwd_complex; r_2947_rvs_complex; r_2948_fwd_complex; r_2948_rvs_complex; r_2949_fwd_complex; r_2949_rvs_complex; r_2950_fwd_complex; r_2950_rvs_complex; r_2951_fwd_complex; r_2951_rvs_complex; r_2952_fwd_complex; r_2952_rvs_complex; r_2953_fwd_complex; r_2953_rvs_complex; r_2954_fwd_complex; r_2954_rvs_complex; r_2955_fwd_complex; r_2955_rvs_complex; r_2956_fwd_complex; r_2956_rvs_complex; r_2957_fwd_complex; r_2957_rvs_complex; r_2958_fwd_complex; r_2958_rvs_complex; r_2959_fwd_complex; r_2959_rvs_complex; r_2960_fwd_complex; r_2960_rvs_complex; r_2961_fwd_complex; r_2961_rvs_complex; r_2962_fwd_complex; r_2962_rvs_complex; r_2963_fwd_complex; r_2963_rvs_complex; r_2964_fwd_complex; r_2964_rvs_complex; r_2965_fwd_complex; r_2965_rvs_complex; r_2966_fwd_complex; r_2966_rvs_complex; r_2967_fwd_complex; r_2967_rvs_complex; r_2968_fwd_complex; r_2968_rvs_complex; r_2969_fwd_complex; r_2969_rvs_complex; r_2970_fwd_complex; r_2970_rvs_complex; r_2971_fwd_complex; r_2971_rvs_complex; r_2972_fwd_complex; r_2972_rvs_complex; r_2973_fwd_complex; r_2973_rvs_complex; r_2974_fwd_complex; r_2974_rvs_complex; r_2975_fwd_complex; r_2975_rvs_complex; r_2976_fwd_complex; r_2976_rvs_complex; r_2977_fwd_complex; r_2977_rvs_complex; r_2978_fwd_complex; r_2978_rvs_complex; r_2979_fwd_complex; r_2979_rvs_complex; r_2980_fwd_complex; r_2980_rvs_complex; r_2981_fwd_complex; r_2981_rvs_complex; r_2982_fwd_complex; r_2982_rvs_complex; r_2983_fwd_complex; r_2983_rvs_complex; r_2984_fwd_complex; r_2984_rvs_complex; r_2985_fwd_complex; r_2985_rvs_complex; r_2986_fwd_complex; r_2986_rvs_complex; r_2987_fwd_complex; r_2987_rvs_complex; r_2988_fwd_complex; r_2988_rvs_complex; r_2989_fwd_complex; r_2989_rvs_complex; r_2990_fwd_complex; r_2990_rvs_complex.
Boundary reactions, cytoplasm, leaves the system: r_2991_fwd_complex; r_2991_rvs_complex; r_2992_fwd_complex; r_2992_rvs_complex; r_2993_fwd_complex; r_2993_rvs_complex; r_2994_fwd_complex; r_2994_rvs_complex; r_2995_fwd_complex; r_2995_rvs_complex; r_2996_fwd_complex; r_2996_rvs_complex; r_2997_fwd_complex; r_2997_rvs_complex; r_2998_fwd_complex; r_2998_rvs_complex; r_2999_fwd_complex; r_2999_rvs_complex; r_3000_fwd_complex; r_3000_rvs_complex; r_3001_fwd_complex; r_3001_rvs_complex; r_3002_fwd_complex; r_3002_rvs_complex; r_3003_fwd_complex; r_3003_rvs_complex; r_3004_fwd_complex; r_3004_rvs_complex; r_3005_fwd_complex; r_3005_rvs_complex; r_3006_fwd_complex; r_3006_rvs_complex; r_3007_fwd_complex; r_3007_rvs_complex; r_3008_fwd_complex; r_3008_rvs_complex; r_3009_fwd_complex; r_3009_rvs_complex; r_3010_fwd_complex; r_3010_rvs_complex; r_3011_fwd_complex; r_3011_rvs_complex; r_3022_complex; r_3023_complex; r_3024_complex; r_3025_complex; r_3026_complex; r_3027_complex; r_3028_complex; r_3029_complex; r_3030_complex; r_3031_complex; r_3032_complex; r_3033_complex; r_3034_complex; r_3035_complex; r_3036_complex; r_3037_complex; r_3038_complex; r_3039_complex; r_3040_complex; r_3041_complex; r_3042_complex; r_3043_complex; r_3044_complex; r_3045_complex; r_3046_1_complex; r_3046_2_complex; r_3047_1_complex; r_3047_2_complex; r_3048_1_complex; r_3048_2_complex; r_3049_1_complex; r_3049_2_complex; r_3050_1_complex; r_3050_2_complex; r_3051_1_complex; r_3051_2_complex; r_3052_1_complex; r_3052_2_complex; r_3053_1_complex; r_3053_2_complex; r_3054_1_complex; r_3054_2_complex; r_3055_1_complex; r_3055_2_complex; r_3056_1_complex; r_3056_2_complex; r_3057_1_complex; r_3057_2_complex; r_3058_1_complex; r_3058_2_complex; r_3059_1_complex; r_3059_2_complex; r_3060_1_complex; r_3060_2_complex; r_3061_1_complex; r_3061_2_complex; r_3062_1_complex; r_3062_2_complex; r_3063_1_complex; r_3063_2_complex; r_3064_1_complex; r_3064_2_complex; r_3065_1_complex; r_3065_2_complex; r_3066_1_complex; r_3066_2_complex; r_3067_1_complex; r_3067_2_complex; r_3068_1_complex; r_3068_2_complex; r_3069_1_complex; r_3069_2_complex; r_3070_complex; r_3071_complex; r_3072_complex; r_3073_complex; r_3074_complex; r_3075_complex; r_3076_complex; r_3077_complex; r_3078_complex; r_3079_complex; r_3080_complex; r_3081_complex; r_3082_complex; r_3083_complex; r_3084_complex; r_3085_complex; r_3086_complex; r_3087_complex; r_3088_complex; r_3089_complex; r_3090_complex; r_3091_complex; r_3092_complex; r_3093_complex; r_3094_complex; r_3095_complex; r_3096_complex; r_3097_complex; r_3098_complex; r_3099_complex; r_3100_complex; r_3101_complex; r_3102_complex; r_3103_complex; r_3104_complex; r_3105_complex.